GEM_ADVE_OB3b_pMMO_UT (junwony/OB3b_GEM): Synthesis and degradation of ketone bodies
Organism: an organism or community that the file does not name
4 reactions and 4 genes.
The model file names no subsystems; reactions are grouped by the subsystem or pathway that their identifiers have in BiGG, VMH, KEGG or MetaCyc, so a group may be only a fragment of its pathway.

1. (R)-3-Hydroxybutanoate:NAD+ oxidoreductase (rxn00992_c0), EC 1.1.1.30
   NAD + (R)-3-Hydroxybutanoate -> NADH + H+ + Acetoacetate  (cytosol)
   Genes: ADVE02_v2_14456

2. (S)-3-hydroxy-3-methylglutaryl-CoA acetoacetate-lyase (acetyl-CoA-forming) (rxn00991_c0), EC 4.1.3.4
   HMG-CoA <-> Acetyl-CoA + Acetoacetate  (cytosol)
   Genes: ADVE02_v2_12413

3. acetyl-CoA:acetoacetyl-CoA C-acetyltransferase (thioester-hydrolysing, carboxymethyl-forming) (rxn01454_c0), EC 4.1.3.5, 2.3.3.10
   H2O + Acetyl-CoA + Acetoacetyl-CoA -> CoA + H+ + HMG-CoA  (cytosol)
   Genes: ADVE02_v2_20089

4. (R)-3-Hydroxybutanoate:NAD+ oxidoreductase (rxn00290_c0), EC 2.8.3.5
   Succinyl-CoA + Acetoacetate -> Succinate + Acetoacetyl-CoA  (cytosol)
   Genes: ADVE02_v2_11203 Closed in the default model.

Genes: ADVE02_v2_20089, ADVE02_v2_14456, ADVE02_v2_12413, ADVE02_v2_11203